One subsystem of AGORA2 Escherichia coli H489, a genome-scale metabolic model of Escherichia coli H489, version 2.01: 204 reactions and 70 genes (part 2 of 2).

- Glycerol 3-phosphate + proton + fa1coa,Iso-C14:0 CoA Isotetradecanoyl-CoA => 1-isotetradecanoyl-sn-glycerol 3-phosphate (12-methyl-tridecanoyl, iso-C14) + Coenzyme A in the cytosol. isotetradecanoyl-glycerol-3-phosphate O-acyltransferase (EC 2.3.1.15), encoded by (WP_001272796.1 or ERGG_RS07810) or (ERGG_RS18515 and ERGG_RS10250).
- 1-isotetradecanoyl-sn-glycerol 3-phosphate (12-methyl-tridecanoyl, iso-C14) + fa1coa,Iso-C14:0 CoA Isotetradecanoyl-CoA => Coenzyme A + proton + 1,2-diisotetradecanoyl-sn-glycerol 3-phosphate (12-methyl-tridecanoyl, iso-C14) in the cytosol. isotetradecanoyl-1-acylglycerol-3-phosphate O-acyltransferase (EC 2.3.1.51), encoded by WP_000965722.1 or ERGG_RS10045.
- CTP + proton + 1,2-diisotetradecanoyl-sn-glycerol 3-phosphate (12-methyl-tridecanoyl, iso-C14) => CDP-1,2-diisotetradecanoylglycerol (12-methyl-tridecanoyl, iso-C14) + Diphosphate in the cytosol. isotetradecanoyl-phosphatidate cytidylyltransferase (EC 2.7.7.41), encoded by WP_000922446.1 or ERGG_RS05280.
- CDP-1,2-diisotetradecanoylglycerol (12-methyl-tridecanoyl, iso-C14) + Glycerol 3-phosphate => CMP + proton + Phosphatidylglycerophosphate (12-methyltridecanoyl, iso-C14) in the cytosol. isotetradecanoyl-CDPdiacylglycerolsn-glycerol-3-phosphate 3-phosphatidyltransferase (EC 2.7.8.5), encoded by ERGG_RS14625 or WP_001160187.1.
- Water + Phosphatidylglycerophosphate (12-methyltridecanoyl, iso-C14) => Phosphatidylglycerol (12-methyltridecanoyl, iso-C14) + hydrogenphosphate in the cytosol. isotetradecanoyl-Phosphatidylglycerophosphate phosphohydrolase (EC 3.1.3.27), encoded by (ERGG_RS21755 or WP_000154044.1) or (ERGG_RS17475 or WP_001256538.1).
- CDP-1,2-diisotetradecanoylglycerol (12-methyl-tridecanoyl, iso-C14) + L-serine => CMP + proton + Phosphatidylserine (12-methyl-tridecanoyl, iso-C14) in the cytosol. isotetradecanoyl-CDPdiacylglycerol-serine O-phosphatidyltransferase (EC 2.7.8.8), encoded by ERGG_RS11170.
- proton + Phosphatidylserine (12-methyl-tridecanoyl, iso-C14) => Carbon dioxide + Phosphatidylethanolamine (12-methyl-tridecanoyl, iso-C14) in the cytosol. isotetradecanoyl-phosphatidylserine decarboxylase (EC 4.1.1.65), encoded by WP_000934916.1 or ERGG_RS07200.
- Glycerol 3-phosphate + proton + fa3coa,Iso-C15:0 CoA Isopentadecanoyl-CoA => 1-isopentadecanoyl-sn-glycerol 3-phosphate (13-methyl-tetradecanoyl, iso-C15) + Coenzyme A in the cytosol. isopentadecanoyl-glycerol-3-phosphate O-acyltransferase (EC 2.3.1.15), encoded by (WP_001272796.1 or ERGG_RS07810) or (ERGG_RS10250 and ERGG_RS18515).
- 1-isopentadecanoyl-sn-glycerol 3-phosphate (13-methyl-tetradecanoyl, iso-C15) + fa3coa,Iso-C15:0 CoA Isopentadecanoyl-CoA => Coenzyme A + proton + 1,2-diisopentadecanoyl-sn-glycerol 3-phosphate (13-methyl-tetradecanoyl, iso-C15) in the cytosol. isopentadecanoyl-1-acylglycerol-3-phosphate O-acyltransferase (EC 2.3.1.51), encoded by WP_000965722.1 or ERGG_RS10045.
- CTP + proton + 1,2-diisopentadecanoyl-sn-glycerol 3-phosphate (13-methyl-tetradecanoyl, iso-C15) => CDP-1,2-diisopentadecanoylglycerol (13-methyl-tetradecanoyl, iso-C15) + Diphosphate in the cytosol. isopentadecanoyl-phosphatidate cytidylyltransferase (EC 2.7.7.41), encoded by WP_000922446.1 or ERGG_RS05280.
- CDP-1,2-diisopentadecanoylglycerol (13-methyl-tetradecanoyl, iso-C15) + Glycerol 3-phosphate => CMP + proton + Phosphatidylglycerophosphate (13-methyltetradecanoyl, iso-C15) in the cytosol. isopentadecanoyl-CDPdiacylglycerolsn-glycerol-3-phosphate 3-phosphatidyltransferase (EC 2.7.8.5), encoded by WP_001160187.1 or ERGG_RS14625.
- Water + Phosphatidylglycerophosphate (13-methyltetradecanoyl, iso-C15) => Phosphatidylglycerol (13-methyltetradecanoyl, iso-C15) + hydrogenphosphate in the cytosol. isopentadecanoyl-Phosphatidylglycerophosphate phosphohydrolase (EC 3.1.3.27), encoded by (ERGG_RS21755 or WP_000154044.1) or (WP_001256538.1 or ERGG_RS17475).
- CDP-1,2-diisopentadecanoylglycerol (13-methyl-tetradecanoyl, iso-C15) + L-serine => CMP + proton + Phosphatidylserine (13-methyl-tetradecanoyl, iso-C15) in the cytosol. isopentadecanoyl-CDPdiacylglycerol-serine O-phosphatidyltransferase (EC 2.7.8.8), encoded by ERGG_RS11170.
- proton + Phosphatidylserine (13-methyl-tetradecanoyl, iso-C15) => Carbon dioxide + Phosphatidylethanolamine (13-methyl-tetradecanoyl, iso-C15) in the cytosol. isopentadecanoyl-phosphatidylserine decarboxylase (EC 4.1.1.65), encoded by WP_000934916.1 or ERGG_RS07200.
- Glycerol 3-phosphate + proton + fa6coa,Iso-C16:0 CoA Isohexadecanoyl-CoA => 1-isohexadecanoyl-sn-glycerol 3-phosphate (14-methyl-pentadecanoyl, iso-C16) + Coenzyme A in the cytosol. isohexadecanoyl-glycerol-3-phosphate O-acyltransferase (EC 2.3.1.15), encoded by (WP_001272796.1 or ERGG_RS07810) or (ERGG_RS18515 and ERGG_RS10250).
- 1-isohexadecanoyl-sn-glycerol 3-phosphate (14-methyl-pentadecanoyl, iso-C16) + fa6coa,Iso-C16:0 CoA Isohexadecanoyl-CoA => Coenzyme A + proton + 1,2-diisohexadecanoyl-sn-glycerol 3-phosphate (14-methyl-pentadecanoyl, iso-C16) in the cytosol. isohexadecanoyl-1-acylglycerol-3-phosphate O-acyltransferase (EC 2.3.1.51), encoded by ERGG_RS10045 or WP_000965722.1.
- CTP + proton + 1,2-diisohexadecanoyl-sn-glycerol 3-phosphate (14-methyl-pentadecanoyl, iso-C16) => CDP-1,2-diisohexadecanoylglycerol (14-methyl-pentadecanoyl, iso-C16) + Diphosphate in the cytosol. isohexadecanoyl-phosphatidate cytidylyltransferase (EC 2.7.7.41), encoded by ERGG_RS05280 or WP_000922446.1.
- CDP-1,2-diisohexadecanoylglycerol (14-methyl-pentadecanoyl, iso-C16) + Glycerol 3-phosphate => CMP + proton + Phosphatidylglycerophosphate (14-methylpentadecanoyl, iso-C16) in the cytosol. isohexadecanoyl-CDPdiacylglycerolsn-glycerol-3-phosphate 3-phosphatidyltransferase (EC 2.7.8.5), encoded by ERGG_RS14625 or WP_001160187.1.
- Water + Phosphatidylglycerophosphate (14-methylpentadecanoyl, iso-C16) => Phosphatidylglycerol (14-methylpentadecanoyl, iso-C16) + hydrogenphosphate in the cytosol. isohexadecanoyl-Phosphatidylglycerophosphate phosphohydrolase (EC 3.1.3.27), encoded by (WP_000154044.1 or ERGG_RS21755) or (ERGG_RS17475 or WP_001256538.1).
- CDP-1,2-diisohexadecanoylglycerol (14-methyl-pentadecanoyl, iso-C16) + L-serine => CMP + proton + Phosphatidylserine (14-methyl-pentadecanoyl, iso-C16) in the cytosol. isohexadecanoyl-CDPdiacylglycerol-serine O-phosphatidyltransferase (EC 2.7.8.8), encoded by ERGG_RS11170.
- proton + Phosphatidylserine (14-methyl-pentadecanoyl, iso-C16) => Carbon dioxide + Phosphatidylethanolamine (14-methyl-pentadecanoyl, iso-C16) in the cytosol. isohexadecanoyl-phosphatidylserine decarboxylase (EC 4.1.1.65), encoded by ERGG_RS07200 or WP_000934916.1.
- Glycerol 3-phosphate + fa11coa, Iso-C17:0 CoA Isoheptadecanoyl-CoA => 1-isoheptadecanoyl-sn-glycerol 3-phosphate (15-methyl-hexadecanoyl, iso-C17) + Coenzyme A in the cytosol. isoheptadecanoyl-glycerol-3-phosphate O-acyltransferase (EC 2.3.1.15), encoded by (ERGG_RS07810 or WP_001272796.1) or (ERGG_RS18515 and ERGG_RS10250).
- 1-isoheptadecanoyl-sn-glycerol 3-phosphate (15-methyl-hexadecanoyl, iso-C17) + fa11coa, Iso-C17:0 CoA Isoheptadecanoyl-CoA => Coenzyme A + 1,2-diisoheptadecanoyl-sn-glycerol 3-phosphate (15-methyl-hexadecanoyl, iso-C17) in the cytosol. isoheptadecanoyl-1-acylglycerol-3-phosphate O-acyltransferase (EC 2.3.1.51), encoded by WP_000965722.1 or ERGG_RS10045.
- CTP + proton + 1,2-diisoheptadecanoyl-sn-glycerol 3-phosphate (15-methyl-hexadecanoyl, iso-C17) => CDP-1,2-diisoheptadecanoylglycerol (15-methyl-hexadecanoyl, iso-C17) + Diphosphate in the cytosol. isoheptadecanoyl-phosphatidate cytidylyltransferase (EC 2.7.7.41), encoded by ERGG_RS05280 or WP_000922446.1.
- CDP-1,2-diisoheptadecanoylglycerol (15-methyl-hexadecanoyl, iso-C17) + Glycerol 3-phosphate => CMP + proton + Phosphatidylglycerophosphate (15-methyl-hexadecanoyl, iso-C17) in the cytosol. isoheptadecanoyl-CDPdiacylglycerolsn-glycerol-3-phosphate 3-phosphatidyltransferase (EC 2.7.8.5), encoded by ERGG_RS14625 or WP_001160187.1.
- Water + Phosphatidylglycerophosphate (15-methyl-hexadecanoyl, iso-C17) => Phosphatidylglycerol (15-methyl-hexadecanoyl, iso-C17) + hydrogenphosphate in the cytosol. isoheptadecanoyl-Phosphatidylglycerophosphate phosphohydrolase (EC 3.1.3.27), encoded by (WP_000154044.1 or ERGG_RS21755) or (ERGG_RS17475 or WP_001256538.1).
- CDP-1,2-diisoheptadecanoylglycerol (15-methyl-hexadecanoyl, iso-C17) + L-serine => CMP + proton + Phosphatidylserine (15-methyl-hexadecanoyl, iso-C17) in the cytosol. isoheptadecanoyl-CDPdiacylglycerol-serine O-phosphatidyltransferase (EC 2.7.8.8), encoded by ERGG_RS11170.
- proton + Phosphatidylserine (15-methyl-hexadecanoyl, iso-C17) => Carbon dioxide + Phosphatidylethanolamine (15-methyl-hexadecanoyl, iso-C17) in the cytosol. isoheptadecanoyl-phosphatidylserine decarboxylase (EC 4.1.1.65), encoded by ERGG_RS07200 or WP_000934916.1.
- Glycerol 3-phosphate + Nicotinamide adenine dinucleotide <=> Dihydroxyacetone phosphate + proton + Nicotinamide adenine dinucleotide - reduced in the cytosol. Glycerol-3-Phosphate Dehydrogenase (NAD) (EC 1.1.1.94), encoded by ERGG_RS05060 or ERGG_RS05060.
- Dihydroxyacetone phosphate + Water => glycerone + hydrogenphosphate in the cytosol. Alkaline Phosphatase (EC 3.1.3.1), encoded by ERGG_RS21925 or WP_001301326.1.
- Acyl coenzyme A + Dihydroxyacetone phosphate <=> 1-acylglycerone 3-phosphate(2-) + Coenzyme A + proton in the cytosol. Acyl-CoA:glycerone-phosphate O-acyltransferase, encoded by ERGG_RS07975 or WP_001122777.1.
- Glycerol 3-phosphate + Nicotinamide adenine dinucleotide phosphate => Dihydroxyacetone phosphate + proton + Nicotinamide adenine dinucleotide phosphate - reduced in the cytosol. glycerol-3-phosphate dehydrogenase (NADP) (EC 1.1.1.94), encoded by ERGG_RS05060 or ERGG_RS05060.
- Glycerol 3-phosphate + Ubiquinone-8 => Dihydroxyacetone phosphate + Ubiquinol-8 in the cytosol. glycerol-3-phosphate dehydrogenase (ubiquinone-8) (EC 1.1.99.5), encoded by (ERGG_RS03970 or WP_000448135.1) or ((ERGG_RS12870 or WP_000857280.1) and (WP_001209903.1 or ERGG_RS12865)).
- Glycerol 3-phosphate + Menaquinone 8 => Dihydroxyacetone phosphate + Menaquinol 8 in the cytosol. glycerol-3-phosphate dehydrogenase (menaquinone-8) (EC 1.1.99.5), encoded by (WP_000448135.1 or ERGG_RS03970) or ((ERGG_RS12865 or WP_001209903.1) and (ERGG_RS12870 or WP_000857280.1)).
- 2-Demethylmenaquinone 8 + Glycerol 3-phosphate => 2-Demethylmenaquinol 8 + Dihydroxyacetone phosphate in the cytosol. glycerol-3-phosphate dehydrogenase (demethylmenaquinone-8) (EC 1.1.99.5), encoded by (WP_000448135.1 or ERGG_RS03970) or ((WP_001209903.1 or ERGG_RS12865) and (WP_000857280.1 or ERGG_RS12870)).
- Flavin adenine dinucleotide oxidized + Glycerol 3-phosphate => Dihydroxyacetone phosphate + Flavin adenine dinucleotide reduced in the cytosol. glycerol 3 phosphate dehydrogenase FAD irreversible, encoded by (ERGG_RS12865 or WP_001209903.1) or (WP_000448135.1 or ERGG_RS03970) or (WP_000857280.1 or ERGG_RS12870).
- CDP-1,2-ditetradecanoylglycerol + L-serine => CMP + proton + phosphatidylserine (ditetradecanoyl, n-C14:0) in the cytosol. Phosphatidylserine syntase (n-C14:0) (EC 2.7.8.8), encoded by ERGG_RS11170.
- proton + phosphatidylserine (ditetradecanoyl, n-C14:0) => Carbon dioxide + phosphatidylethanolamine (ditetradecanoyl, n-C14:0) in the cytosol. Phosphatidylserine decarboxylase (n-C14:0) (EC 4.1.1.65), encoded by ERGG_RS07200 or WP_000934916.1.
- N-Acyl-L-amino acid + Water <=> R total + proton + L-2-Amino acid in the cytosol. N-Acyl-L-amino-acid amidohydrolase, encoded by WP_001277801.1.
- ATP + Coenzyme A + Pimelate => AMP + Pimeloyl-CoA + Diphosphate in the cytosol. 6-carboxyhexanoate-CoA ligase (EC 6.2.1.14), no gene assigned.
- 1,2-Diacyl-sn-glycerol (didodecanoyl, n-C12:0) + ATP => ADP + proton + 1,2-didodecanoyl-sn-glycerol 3-phosphate in the cytosol. diacylglycerol kinase (n-C12:0) (EC 2.7.1.107), encoded by WP_000002907.1 or ERGG_RS07805.
- 1,2-Diacyl-sn-glycerol (ditetradecanoyl, n-C14:0) + ATP => ADP + proton + 1,2-ditetradecanoyl-sn-glycerol 3-phosphate in the cytosol. diacylglycerol kinase (n-C14:0) (EC 2.7.1.107), encoded by ERGG_RS07805 or WP_000002907.1.
- 1,2-Diacyl-sn-glycerol (ditetradec-7-enoyl, n-C14:1) + ATP => ADP + proton + 1,2-ditetradec-7-enoyl-sn-glycerol 3-phosphate in the cytosol. diacylglycerol kinase (n-C14:1) (EC 2.7.1.107), encoded by WP_000002907.1 or ERGG_RS07805.
- 1,2-Diacyl-sn-glycerol (dihexadecanoyl, n-C16:0) + ATP => ADP + proton + 1,2-dihexadecanoyl-sn-glycerol 3-phosphate in the cytosol. diacylglycerol kinase (n-C16:0) (EC 2.7.1.107), encoded by WP_000002907.1 or ERGG_RS07805.
- 1,2-Diacyl-sn-glycerol (dihexadec-9-enoyl, n-C16:1) + ATP => ADP + proton + 1,2-dihexadec-9-enoyl-sn-glycerol 3-phosphate in the cytosol. diacylglycerol kinase (n-C16:1) (EC 2.7.1.107), encoded by WP_000002907.1 or ERGG_RS07805.
- 1,2-Diacyl-sn-glycerol (dioctadecanoyl, n-C18:0) + ATP => ADP + proton + 1,2-dioctadecanoyl-sn-glycerol 3-phosphate in the cytosol. diacylglycerol kinase (n-C18:0) (EC 2.7.1.107), encoded by WP_000002907.1 or ERGG_RS07805.
- 1,2-Diacyl-sn-glycerol (dioctadec-11-enoyl, n-C18:1) + ATP => ADP + proton + 1,2-dioctadec-11-enoyl-sn-glycerol 3-phosphate in the cytosol. diacylglycerol kinase (n-C18:1) (EC 2.7.1.107), encoded by WP_000002907.1 or ERGG_RS07805.
- (2-Aminoethyl)phosphonate + CTP + proton => CMP-2-aminoethylphosphonate + Diphosphate in the cytosol. Ethanolamine-Phosphate Cytidylyltransferase (EC 2.7.7.14), encoded by ERGG_RS20675.
- sn-Glycero-3-phosphocholine + Water => Choline + Glycerol 3-phosphate + proton in the cytosol. Glycerophosphodiester Phosphodiesterase (Glycerophosphocholine) (EC 3.1.4.2, 3.1.4.46), encoded by (WP_000779102.1 or ERGG_RS04090 or WP_000073599.1) or ERGG_RS12880.
- Choline + Nicotinamide adenine dinucleotide phosphate <=> betaine aldehyde + proton + Nicotinamide adenine dinucleotide phosphate - reduced in the cytosol. Choline dehydrogenase (NADP), encoded by ERGG_RS17870 or WP_000645220.1 or WP_000061766.1 or ERGG_RS02640 or WP_032160740.1 or ERGG_RS22175 or ERGG_RS06680.
- cholesterol + Phosphatidylcholine => lysophosphatidylcholine + cholesterol ester in the cytosol. Phosphatidylcholine:Sterol O-Acyltransferase (EC 2.3.1.43), encoded by WP_000118797.1 or ERGG_RS20045.
- 2-Acyl-Sn-Glycero-3-Phosphocholine <=> lysophosphatidylcholine in the cytosol. Lysolecithin 2,3-acylmutase, encoded by WP_000071134.1 or ERGG_RS10750.
- 1,2-Dianteisoheptadecanoyl-sn-glycerol + ATP => ADP + proton + 1,2-dianteisoheptadecanoyl-sn-glycerol 3-phosphate (14-methyl-hexadecanoyl, anteiso-C17) in the cytosol. anteisoheptadecanoyl-Diacylglycerol kinase (EC 2.7.1.107), encoded by ERGG_RS07805 or WP_000002907.1.
- 1,2-Dianteisopentadecanoyl-sn-glycerol + ATP => ADP + proton + 1,2-dianteisopentadecanoyl-sn-glycerol 3-phosphate (12-methyl-tetradecanoyl, anteiso-C15) in the cytosol. anteisopentadecanoyl-Diacylglycerol kinase (EC 2.7.1.107), encoded by WP_000002907.1 or ERGG_RS07805.
- 1,2-Diisoheptadecanoyl-sn-glycerol + ATP => ADP + proton + 1,2-diisoheptadecanoyl-sn-glycerol 3-phosphate (15-methyl-hexadecanoyl, iso-C17) in the cytosol. isoheptadecanoyl-Diacylglycerol kinase (EC 2.7.1.107), encoded by ERGG_RS07805 or WP_000002907.1.
- 1,2-Diisohexadecanoyl-sn-glycerol + ATP => ADP + proton + 1,2-diisohexadecanoyl-sn-glycerol 3-phosphate (14-methyl-pentadecanoyl, iso-C16) in the cytosol. isohexadecanoyl-Diacylglycerol kinase (EC 2.7.1.107), encoded by ERGG_RS07805 or WP_000002907.1.
- 1,2-Diisopentadecanoyl-sn-glycerol + ATP => ADP + proton + 1,2-diisopentadecanoyl-sn-glycerol 3-phosphate (13-methyl-tetradecanoyl, iso-C15) in the cytosol. isopentadecanoyl-Diacylglycerol kinase (EC 2.7.1.107), encoded by WP_000002907.1 or ERGG_RS07805.
- 1,2-Diisotetradecanoyl-sn-glycerol + ATP => ADP + proton + 1,2-diisotetradecanoyl-sn-glycerol 3-phosphate (12-methyl-tridecanoyl, iso-C14) in the cytosol. isotetradecanoyl-Diacylglycerol kinase (EC 2.7.1.107), encoded by WP_000002907.1 or ERGG_RS07805.
- 1-Acyl-sn-glycero-3-phosphoethanolamine (n-C12:0) + Water => laurate + sn-Glycero-3-phosphoethanolamine + proton in the cytosol. Lysophospholipase L1 (2-acylglycerophosphoethanolamine, n-C12:0) (EC 3.1.1.5), encoded by WP_000487654.1 or ERGG_RS01120.
- sn-Glycero-3-phosphoethanolamine + Water => Ethanolamine + Glycerol 3-phosphate + proton in the cytosol. Glycerophosphodiester phosphodiesterase (Glycerophosphoethanolamine) (EC 3.1.4.46), encoded by (WP_000779102.1 or WP_000073599.1 or ERGG_RS04090) or ERGG_RS12880.
- 1-Acyl-sn-glycero-3-phosphoethanolamine (n-C14:0) + Water => sn-Glycero-3-phosphoethanolamine + proton + tetradecanoate (n-C14:0) in the cytosol. Lysophospholipase L1 (2-acylglycerophosphoethanolamine, n-C14:0) (EC 3.1.1.5), encoded by WP_000487654.1 or ERGG_RS01120.
- 1-Acyl-sn-glycero-3-phosphoethanolamine (n-C14:1) + Water => sn-Glycero-3-phosphoethanolamine + proton + tetradecenoate (n-C14:1) in the cytosol. Lysophospholipase L1 (2-acylglycerophosphoethanolamine, n-C14:1) (EC 3.1.1.5), encoded by WP_000487654.1 or ERGG_RS01120.
- 1-Acyl-sn-glycero-3-phosphoethanolamine (n-C16:0) + Water => sn-Glycero-3-phosphoethanolamine + proton + Hexadecanoate (n-C16:0) in the cytosol. Lysophospholipase L1 (2-acylglycerophosphoethanolamine, n-C16:0) (EC 3.1.1.5), encoded by WP_000487654.1 or ERGG_RS01120.
- 1-Acyl-sn-glycero-3-phosphoethanolamine (n-C16:1) + Water => sn-Glycero-3-phosphoethanolamine + proton + Hexadecenoate (n-C16:1) in the cytosol. Lysophospholipase L1 (2-acylglycerophosphoethanolamine, n-C16:1) (EC 3.1.1.5), encoded by ERGG_RS01120 or WP_000487654.1.
- 1-Acyl-sn-glycero-3-phosphoethanolamine (n-C18:0) + Water => sn-Glycero-3-phosphoethanolamine + proton + octadecanoate (n-C18:0) in the cytosol. Lysophospholipase L1 (2-acylglycerophosphoethanolamine, n-C18:0) (EC 3.1.1.5), encoded by WP_000487654.1 or ERGG_RS01120.
- 1-Acyl-sn-glycero-3-phosphoethanolamine (n-C18:1) + Water => sn-Glycero-3-phosphoethanolamine + proton + octadecenoate (n-C18:1) in the cytosol. Lysophospholipase L1 (2-acylglycerophosphoethanolamine, n-C18:1) (EC 3.1.1.5), encoded by WP_000487654.1 or ERGG_RS01120.
- 1-Acyl-sn-glycero-3-phosphoglycerol (n-C12:0) + Water => laurate + Glycerophosphoglycerol + proton in the cytosol. Lysophospholipase L1 (2-acylglycerophosphoglycerol, n-C12:0) (EC 3.1.1.5), encoded by WP_000487654.1 or ERGG_RS01120.
- Glycerophosphoglycerol + Water => Glycerol 3-phosphate + Glycerol + proton in the cytosol. Glycerophosphodiester phosphodiesterase (Glycerophosphoglycerol) (EC 3.1.4.46), encoded by (WP_000779102.1 or ERGG_RS04090 or WP_000073599.1) or ERGG_RS12880.
- 1-Acyl-sn-glycero-3-phosphoglycerol (n-C14:0) + Water => Glycerophosphoglycerol + proton + tetradecanoate (n-C14:0) in the cytosol. Lysophospholipase L1 (2-acylglycerophosphoglycerol, n-C14:0) (EC 3.1.1.5), encoded by WP_000487654.1 or ERGG_RS01120.
- 1-Acyl-sn-glycero-3-phosphoglycerol (n-C14:1) + Water => Glycerophosphoglycerol + proton + tetradecenoate (n-C14:1) in the cytosol. Lysophospholipase L1 (2-acylglycerophosphoglycerol, n-C14:1) (EC 3.1.1.5), encoded by WP_000487654.1 or ERGG_RS01120.
- 1-Acyl-sn-glycero-3-phosphoglycerol (n-C16:0) + Water => Glycerophosphoglycerol + proton + Hexadecanoate (n-C16:0) in the cytosol. Lysophospholipase L1 (2-acylglycerophosphoglycerol, n-C16:0) (EC 3.1.1.5), encoded by WP_000487654.1 or ERGG_RS01120.
- 1-Acyl-sn-glycero-3-phosphoglycerol (n-C16:1) + Water => Glycerophosphoglycerol + proton + Hexadecenoate (n-C16:1) in the cytosol. Lysophospholipase L1 (2-acylglycerophosphoglycerol, n-C16:1) (EC 3.1.1.5), encoded by ERGG_RS01120 or WP_000487654.1.
- 1-Acyl-sn-glycero-3-phosphoglycerol (n-C18:0) + Water => Glycerophosphoglycerol + proton + octadecanoate (n-C18:0) in the cytosol. Lysophospholipase L1 (2-acylglycerophosphoglycerol, n-C18:0) (EC 3.1.1.5), encoded by WP_000487654.1 or ERGG_RS01120.
- 1-Acyl-sn-glycero-3-phosphoglycerol (n-C18:1) + Water => Glycerophosphoglycerol + proton + octadecenoate (n-C18:1) in the cytosol. Lysophospholipase L1 (2-acylglycerophosphoglycerol, n-C18:1) (EC 3.1.1.5), encoded by WP_000487654.1 or ERGG_RS01120.
- 2-dodecanoyl-sn-glycerol 3-phosphate + Water => laurate + Glycerol 3-phosphate + 2 proton in the cytosol. Lysophospholipase L2 (2-acylglycerophosphotidate, n-C12:0) (EC 3.1.1.5), encoded by WP_000487654.1 or ERGG_RS01120.
- 2-tetradecanoyl-sn-glycerol 3-phosphate + Water => Glycerol 3-phosphate + 2 proton + tetradecanoate (n-C14:0) in the cytosol. Lysophospholipase L2 (2-acylglycerophosphotidate, n-C14:0) (EC 3.1.1.5), encoded by WP_000487654.1 or ERGG_RS01120.
- 2-tetradec-7-enoyl-sn-glycerol 3-phosphate + Water => Glycerol 3-phosphate + 2 proton + tetradecenoate (n-C14:1) in the cytosol. Lysophospholipase L2 (2-acylglycerophosphotidate, n-C14:1) (EC 3.1.1.5), encoded by ERGG_RS01120 or WP_000487654.1.
- 2-hexadecanoyl-sn-glycerol 3-phosphate + Water => Glycerol 3-phosphate + 2 proton + Hexadecanoate (n-C16:0) in the cytosol. Lysophospholipase L2 (2-acylglycerophosphotidate, n-C16:0) (EC 3.1.1.5), encoded by WP_000487654.1 or ERGG_RS01120.
- 2-hexadec-9-enoyl-sn-glycerol 3-phosphate + Water => Glycerol 3-phosphate + 2 proton + Hexadecenoate (n-C16:1) in the cytosol. Lysophospholipase L2 (2-acylglycerophosphotidate, n-C16:1) (EC 3.1.1.5), encoded by WP_000487654.1 or ERGG_RS01120.
- 2-octadecanoyl-sn-glycerol 3-phosphate + Water => Glycerol 3-phosphate + 2 proton + octadecanoate (n-C18:0) in the cytosol. Lysophospholipase L2 (2-acylglycerophosphotidate, n-C18:0) (EC 3.1.1.5), encoded by ERGG_RS01120 or WP_000487654.1.
- 2-octadec-11-enoyl-sn-glycerol 3-phosphate + Water => Glycerol 3-phosphate + 2 proton + octadecenoate (n-C18:1) in the cytosol. Lysophospholipase L2 (2-acylglycerophosphotidate, n-C18:1) (EC 3.1.1.5), encoded by ERGG_RS01120 or WP_000487654.1.
- 2-Acyl-sn-glycero-3-phosphoethanolamine (n-C12:0) + Water => laurate + sn-Glycero-3-phosphoethanolamine + proton in the cytosol. Lysophospholipase L2 (2-acylglycerophosphoethanolamine, n-C12:0) (EC 3.1.1.5), encoded by ERGG_RS01120 or WP_000487654.1.
- 2-Acyl-sn-glycero-3-phosphoethanolamine (n-C14:0) + Water => sn-Glycero-3-phosphoethanolamine + proton + tetradecanoate (n-C14:0) in the cytosol. Lysophospholipase L2 (2-acylglycerophosphoethanolamine, n-C14:0) (EC 3.1.1.5), encoded by ERGG_RS01120 or WP_000487654.1.
- 2-Acyl-sn-glycero-3-phosphoethanolamine (n-C14:1) + Water => sn-Glycero-3-phosphoethanolamine + proton + tetradecenoate (n-C14:1) in the cytosol. Lysophospholipase L2 (2-acylglycerophosphoethanolamine, n-C14:1) (EC 3.1.1.5), encoded by ERGG_RS01120 or WP_000487654.1.
- 2-Acyl-sn-glycero-3-phosphoethanolamine (n-C16:0) + Water => sn-Glycero-3-phosphoethanolamine + proton + Hexadecanoate (n-C16:0) in the cytosol. Lysophospholipase L2 (2-acylglycerophosphoethanolamine, n-C16:0) (EC 3.1.1.5), encoded by ERGG_RS01120 or WP_000487654.1.
- 2-Acyl-sn-glycero-3-phosphoethanolamine (n-C16:1) + Water => sn-Glycero-3-phosphoethanolamine + proton + Hexadecenoate (n-C16:1) in the cytosol. Lysophospholipase L2 (2-acylglycerophosphoethanolamine, n-C16:1) (EC 3.1.1.5), encoded by ERGG_RS01120 or WP_000487654.1.
- 2-Acyl-sn-glycero-3-phosphoethanolamine (n-C18:0) + Water => sn-Glycero-3-phosphoethanolamine + proton + octadecanoate (n-C18:0) in the cytosol. Lysophospholipase L2 (2-acylglycerophosphoethanolamine, n-C18:0) (EC 3.1.1.5), encoded by ERGG_RS01120 or WP_000487654.1.
- 2-Acyl-sn-glycero-3-phosphoethanolamine (n-C18:1) + Water => sn-Glycero-3-phosphoethanolamine + proton + octadecenoate (n-C18:1) in the cytosol. Lysophospholipase L2 (2-acylglycerophosphoethanolamine, n-C18:1) (EC 3.1.1.5), encoded by WP_000487654.1 or ERGG_RS01120.
- 2-Acyl-sn-glycero-3-phosphoglycerol (n-C12:0) + Water => laurate + Glycerophosphoglycerol + proton in the cytosol. Lysophospholipase L2 (2-acylglycerophosphoglycerol, n-C12:0) (EC 3.1.1.5), encoded by WP_000487654.1 or ERGG_RS01120.
- 2-Acyl-sn-glycero-3-phosphoglycerol (n-C14:0) + Water => Glycerophosphoglycerol + proton + tetradecanoate (n-C14:0) in the cytosol. Lysophospholipase L2 (2-acylglycerophosphoglycerol, n-C14:0) (EC 3.1.1.5), encoded by ERGG_RS01120 or WP_000487654.1.
- 2-Acyl-sn-glycero-3-phosphoglycerol (n-C14:1) + Water => Glycerophosphoglycerol + proton + tetradecenoate (n-C14:1) in the cytosol. Lysophospholipase L2 (2-acylglycerophosphoglycerol, n-C14:1) (EC 3.1.1.5), encoded by WP_000487654.1 or ERGG_RS01120.
- 2-Acyl-sn-glycero-3-phosphoglycerol (n-C16:0) + Water => Glycerophosphoglycerol + proton + Hexadecanoate (n-C16:0) in the cytosol. Lysophospholipase L2 (2-acylglycerophosphoglycerol, n-C16:0) (EC 3.1.1.5), encoded by WP_000487654.1 or ERGG_RS01120.
- 2-Acyl-sn-glycero-3-phosphoglycerol (n-C16:1) + Water => Glycerophosphoglycerol + proton + Hexadecenoate (n-C16:1) in the cytosol. Lysophospholipase L2 (2-acylglycerophosphoglycerol, n-C16:1) (EC 3.1.1.5), encoded by WP_000487654.1 or ERGG_RS01120.
- 2-Acyl-sn-glycero-3-phosphoglycerol (n-C18:0) + Water => Glycerophosphoglycerol + proton + octadecanoate (n-C18:0) in the cytosol. Lysophospholipase L2 (2-acylglycerophosphoglycerol, n-C18:0) (EC 3.1.1.5), encoded by WP_000487654.1 or ERGG_RS01120.
- 2-Acyl-sn-glycero-3-phosphoglycerol (n-C18:1) + Water => Glycerophosphoglycerol + proton + octadecenoate (n-C18:1) in the cytosol. Lysophospholipase L2 (2-acylglycerophosphoglycerol, n-C18:1) (EC 3.1.1.5), encoded by ERGG_RS01120 or WP_000487654.1.
- Water + Serine phosphoethanolamine <=> O-phosphonatoethanaminium(1-) + proton + L-serine in the cytosol. Serine-phosphoethanolamine ethanolaminephosphohydrolase, encoded by ERGG_RS10110 or ERGG_RS01770.
- CTP + O-phosphonatoethanaminium(1-) + proton => CDP-ethanolamine(1-) + Diphosphate in the cytosol. Phosphoethanolamine Cytidyltransferase (EC 2.7.7.14), encoded by ERGG_RS20675.
- 1-alkyl 2-acylglycerol + CDP-ethanolamine(1-) + proton => 1-alkyl 2-acylglycerol 3-phosphoethanolamine + CMP + Water in the cytosol. Alkyl Acylglycerol Phosphoethanolamine Transferase, encoded by WP_000964131.1 or ERGG_RS05705.
- S-Adenosyl-L-methionine + O-phosphonatoethanaminium(1-) <=> N-methylethanolaminium phosphate(1-) + S-Adenosyl-L-homocysteine + proton in the cytosol. S-Adenosyl-L-Methionine:Ethanolamine-Phosphate N-Methyltransferase (EC 2.1.1.103), encoded by WP_000139083.1.
- N-methylethanolaminium phosphate(1-) + CTP + proton <=> CDP-N-methylethanolamine + Diphosphate in the cytosol. CTP:N-methylethanolamine-phosphate cytidylyltransferase, encoded by ERGG_RS08605 or WP_000246144.1.

Subsystem: Glycerophospholipid metabolism